One subsystem of Path2Models BMID000000142539, a genome-scale metabolic model of Wolbachia endosymbiont of Onchocerca ochengi: 1 reaction and 1 gene.
The model assigns no subsystems; reactions are grouped by the KEGG pathway of their KEGG reaction, so a group may be only a fragment of its pathway. Arrows are two-way because the pipeline did not curate directions.

reaction | equation | compartment | EC | gene rule | PMID
D-Ribulose-5-phosphate 3-epimerase | D-xylulose 5-phosphate(2-) <=> D-ribulose 5-phosphate(2-) | intracellular | 5.1.3.1 | wOo_07810 | -

Subsystem: Pentose and glucuronate interconversions